Path2Models BMID000000140476: Toluene degradation
Organism: Shigella sonnei 53G
4 reactions and 5 genes.
The model assigns no subsystems; reactions are grouped by the KEGG pathway of their KEGG reaction, so a group may be only a fragment of its pathway. Arrows are two-way because the pipeline did not curate directions.

reaction | equation | compartment | EC | gene rule | PMID
dienelactone hydrolase | H2O + 3-Chloro-2-methyldienelactone <=> H(+) + 3-chloro-2-methyl-maleylacetate | intracellular | 3.1.1.45 | SSON53_18425 or SSON53_23020 | -
dienelactone hydrolase | H2O + 2-chloro-5-methyl-dienelactone <=> H(+) + 2-chloro-5-methyl-maleylacetate | intracellular | 3.1.1.-, 3.1.1.45 | SSON53_18425 or SSON53_23020 | -
Toluene,NADPH:oxogen oxidoreductase (3-hydroxylating) | H2O + 3-phenylphenol + NADP(+) <=> H(+) + dioxygen + NADPH + toluene | intracellular | 1.14.13.- | SSON53_03690 | -
toluene,NADH:oxygen oxidoreductase (1,2-hydroxylating) | H(+) + NADH(2-) + dioxygen + toluene <=> toluene-cis-1,2-dihydrodiol + NAD(+) | intracellular | 1.14.12.11 | SSON53_15225 or SSON53_15235 | -